AGORA2 Escherichia coli KTE124: NAD metabolism
Organism: Escherichia coli KTE124
20 reactions and 31 genes.

1. L-aspartate oxidase (ASPO1), EC 1.4.3.16
   L-aspartate + H2O + O2 -> Hydrogen peroxide + Ammonium + Oxaloacetate  (cytosol)
   Genes: WIM_RS10060 or WP_001094473.1

2. L-aspartate oxidase (ASPO5), EC 1.4.3.16
   L-aspartate + Fumarate -> H+ + Iminoaspartate + Succinate  (cytosol)

3. quinolinate synthase (QULNS), EC 4.1.99.-
   Dihydroxyacetone phosphate + Iminoaspartate -> 2 H2O + phosphate + quinolinate(2-)  (cytosol)
   Genes: 1169381.3.848.peg

4. Nicotinate-Nucleotide Diphosphorylase (Carboxylating) (NNDPR), EC 2.4.2.19
   2 H+ + 5-Phospho-alpha-D-ribose 1-diphosphate + quinolinate(2-) -> CO2 + Nicotinate D-ribonucleotide + Diphosphate  (cytosol)
   Genes: 1169381.3.224.peg

5. Nicotinate-Nucleotide Adenylyltransferase (NNATr), EC 2.7.7.1, 2.7.7.18
   ATP + H+ + Nicotinate D-ribonucleotide -> Deamino-NAD+ + Diphosphate  (cytosol)
   Genes: 1169381.3.757.peg

6. NAD synthase (nh3) (NADS1), EC 6.3.1.5, 6.3.5.1
   ATP + Deamino-NAD+ + Ammonium -> AMP + H+ + NAD+ + Diphosphate  (cytosol)
   Genes: 1169381.3.1948.peg

7. NAD Synthase (Glutamine-Hydrolysing) (NADS2), EC 6.3.5.1
   ATP + Deamino-NAD+ + L-glutamine + H2O -> AMP + L-glutamate + H+ + NAD+ + Diphosphate  (cytosol)
   Genes: WP_000970080.1

8. Nicotinate-nucleotide dimethylbenzimidazole phosphoribosyltransferase (NNDMBRT), EC 2.4.2.21
   5,6-Dimethylbenzimidazole + Nicotinate D-ribonucleotide -> N1-(5-Phospho-alpha-D-ribosyl)-5,6-dimethylbenzimidazole + H+ + Nicotinate  (cytosol)
   Genes: WIM_RS13120 or WP_001166163.1

9. NAPRTase (NAPRT), EC 2.4.2.11
   H+ + Nicotinate + 5-Phospho-alpha-D-ribose 1-diphosphate -> Nicotinate D-ribonucleotide + Diphosphate  (cytosol)
   Genes: WIM_RS18790 or WP_001304764.1

10. Nicotinate D-Ribonucleotide Phosphohydrolase (NT5C), EC 3.1.3.-, 3.1.3.5
   H2O + Nicotinate D-ribonucleotide -> Nicotinate D-ribonucleoside + phosphate  (cytosol)
   Genes: WIM_RS02990 or WIM_RS03005 or WIM_RS03000 or WIM_RS20795

11. nucleotide phosphatase (NP1_r), EC 2.4.2.1
   H+ + Nicotinate + alpha-D-Ribose 1-phosphate <-> Nicotinate D-ribonucleoside + phosphate  (cytosol)
   Genes: WIM_RS23195 or (WP_000283878.1 or WP_000224879.1)

12. L-aspartate oxidase (ASPO6), EC 1.4.3.16
   L-aspartate + O2 -> Hydrogen peroxide + H+ + Iminoaspartate  (cytosol)
   Genes: 1169381.3.2893.peg

13. NAD Kinase (NADK), EC 2.7.1.23
   ATP + NAD+ -> ADP + H+ + NADP+  (cytosol)
   Genes: WIM_RS09845

14. NAD kinase (dTTP) (NADK2), EC 2.7.1.23
   dTTP + NAD+ -> dTDP + H+ + NADP+  (cytosol)
   Genes: WIM_RS09845

15. NADP phosphatase (NADPPPS), EC 3.1.3.-, 3.1.3.1, 3.1.3.2
   H2O + NADP+ -> NAD+ + phosphate  (cytosol)
   Genes: WP_001298457.1

16. nicotinamide-nucleotide adenylyltransferase (NMNAT), EC 2.7.7.1, 2.7.7.18
   ATP + H+ + NMN -> NAD+ + Diphosphate  (cytosol)
   Genes: (WIM_RS23165 or WIM_RS02375) or WIM_RS20145

17. NMN phosphatase (NMNPH), EC 3.1.3.2
   ADP + H+ + NMN -> ATP + N-Ribosylnicotinamide  (cytosol)
   Genes: (WIM_RS23165 or WIM_RS02375) or WIM_RS22990

18. Purine-Nucleoside Phosphorylase (PNP), EC 2.4.2.-, 2.4.2.1
   phosphate + N-Ribosylnicotinamide <-> H+ + Nicotinamide + alpha-D-Ribose 1-phosphate  (cytosol)
   Genes: WIM_RS23195 or (WP_000283878.1 or WP_000224879.1)

19. nicotinamidase (NNAM), EC 3.5.1.19
   H2O + Nicotinamide -> Nicotinate + Ammonium  (cytosol)
   Genes: WIM_RS14400

20. NAD(P) transhydrogenase (B-specific) (THD1), EC 1.6.1.1
   NAD+ + NADPH <-> NADH + NADP+  (cytosol)
   Genes: (WIM_RS02875 or WP_001120806.1) or WIM_RS15225 or (WP_000014036.1 or WIM_RS15230)

Genes: WIM_RS10060, WP_001094473.1, 1169381.3.2893.peg, WIM_RS09845, WP_001298457.1, 1169381.3.1948.peg, WP_000970080.1, WIM_RS18790, WP_001304764.1, WIM_RS23165, WIM_RS02375, WIM_RS20145, WIM_RS22990, WIM_RS14400, 1169381.3.757.peg, WIM_RS13120, WP_001166163.1, 1169381.3.224.peg, WIM_RS23195, WP_000283878.1, WP_000224879.1, WIM_RS02990, WIM_RS03005, WIM_RS03000, WIM_RS20795, 1169381.3.848.peg, WIM_RS02875, WP_001120806.1, WIM_RS15225, WP_000014036.1, WIM_RS15230